De Novo Triacylglycerol Biosynthesis TG(16:1(9Z)/18:3(9Z,12Z,15Z)/22:5(4Z,7Z,10Z,13Z,16Z)) (SMP0021563, PW022438)

Organism: Homo sapiens
Category: Metabolic

Description:
A triglyceride (TG, triacylglycerol, TAG, or triacylglyceride) is an ester derived from glycerol and three fatty acids. Triglycerides are the main constituents of body fat in humans and other animals, as well as vegetable fat. They are also present in the blood to enable the bidirectional transference of adipose fat and blood glucose from the liver, and are a major component of human skin oils. (Wikipedia) De novo biosynthesis of triglycerides is also known as the phosphatidic acid pathway, and it is mainly associated with the liver and adipose tissue. All membrane-localized enzymes are coloured dark green in the image. First, dihydroxyacetone phosphate (or glycerone phosphate) from glycolysis is used by the cytosolic enzyme glycerol-3-phosphate dehydrogenase [NAD(+)] to synthesize sn-glycerol 3-phosphate. Second, the mitochondrial outer membrane enzyme glycerol-3-phosphate acyltransferase esterifies an acyl-group to the sn-1 position of sn-glycerol 3-phosphate to form 1-acyl-sn-glycerol 3-phosphate (lysophosphatidic acid or LPA). The next three steps are localized to the endoplasmic reticulum membrane. The enzyme 1-acyl-sn-glycerol-3-phosphate acyltransferase converts LPA into phosphatidic acid (1,2-diacyl-sn-glycerol 3-phosphate) by esterifying an acyl-group to the sn-2 position of the glycerol backbone. Next, magnesium-dependent phosphatidate phosphatase catalyzes the conversion of phosphatidic acid into diacylglycerol. Last, the enzyme diacylglycerol O-acyltransferase synthesizes triacylglycerol from diacylglycerol and a fatty acyl-CoA.

Steps:
1. NADH + Dihydroxyacetone phosphate + Hydrogen Ion => NAD + Glycerol 3-phosphate; enzyme: Glycerol-3-phosphate dehydrogenase [NAD(+)], cytoplasmic (GPD1)
2. Palmitoleyl-CoA + Glycerol 3-phosphate => Coenzyme A + LPA(16:1(9Z)/0:0); enzyme: Glycerol-3-phosphate acyltransferase 1, mitochondrial (GPAM)
3. LPA(16:1(9Z)/0:0) + alpha-Linolenoyl-CoA => Coenzyme A + PA(16:1(9Z)/18:3(9Z,12Z,15Z)); enzyme: 1-acyl-sn-glycerol-3-phosphate acyltransferase alpha (AGPAT1)
4. Water + PA(16:1(9Z)/18:3(9Z,12Z,15Z)) => DG(16:1(9Z)/18:3(9Z,12Z,15Z)/0:0) + Phosphate; enzyme: Phosphatidate phosphatase LPIN1 (LPIN1)
5. Osbondoyl-CoA + DG(16:1(9Z)/18:3(9Z,12Z,15Z)/0:0) => Coenzyme A + TG(16:1(9Z)/18:3(9Z,12Z,15Z)/22:5(4Z,7Z,10Z,13Z,16Z)); enzyme: Diacylglycerol O-acyltransferase 1 (DGAT1)

Linked pathways:
Glycolysis via Dihydroxyacetone phosphate

Proteins:
Glycerol-3-phosphate acyltransferase 1, mitochondrial (GPAM, Q9HCL2); Glycerol-3-phosphate dehydrogenase [NAD(+)], cytoplasmic (GPD1, P21695); 1-acyl-sn-glycerol-3-phosphate acyltransferase alpha (AGPAT1, Q99943); Diacylglycerol O-acyltransferase 1 (DGAT1, O75907); Phosphatidate phosphatase LPIN1 (LPIN1, Q14693)

Metabolites:
Coenzyme A; DG(16:1(9Z)/18:3(9Z,12Z,15Z)/0:0); Dihydroxyacetone phosphate; Glycerol 3-phosphate; Hydrogen Ion; LPA(16:1(9Z)/0:0); NAD; NADH; Osbondoyl-CoA; PA(16:1(9Z)/18:3(9Z,12Z,15Z)); Palmitoleyl-CoA; Phosphate; TG(16:1(9Z)/18:3(9Z,12Z,15Z)/22:5(4Z,7Z,10Z,13Z,16Z)); Water; alpha-Linolenoyl-CoA

References:
PMID 18238778, PMID 21873652, PMID 16214399, PMID 8944226, PMID 24549054, PMID 7772607, PMID 14702039, PMID 17974005